Heme and Siroheme Biosynthesis in Pseudomonas putida KT2440
Subsystem of Pseudomonas_putida_KT2440_SEED_model (yw595/SEED), a genome-scale metabolic model of Pseudomonas putida KT2440. It holds 12 reactions and 12 genes.

1. S-Adenosyl-L-methionine:uroporphyrin-III C-methyltransferase, EC 4.99.1.4
   2 H+ + Siroheme ⇌ Sirohydrochlorin + Fe2+  (cytosol)
   Genes: peg.3959

2. Protoporphyrin ferro-lyase, EC 4.99.1.1
   Protoporphyrin + Fe2+ ⇌ Heme + 2 H+  (cytosol)
   Genes: peg.735

3. L-glutamate-semialdehyde: NADP+, EC 1.2.1.70
   NADPH + H+ + L-Glutamyl-tRNA-Glu ⇌ NADP + L-Glutamate1-semialdehyde + tRNA-Glu  (cytosol)
   Genes: peg.723

4. (S)-4-Amino-5-oxopentanoate 4,5-aminomutase, EC 5.4.3.8
   5-Aminolevulinate ⇌ L-Glutamate1-semialdehyde  (cytosol)
   Genes: peg.4719

5. 5-Aminolevulinate hydro-lyase(adding 5-aminolevulinate and, EC 4.2.1.24
   2 5-Aminolevulinate → 2 H2O + H+ + Porphobilinogen  (cytosol)
   Genes: (peg.2887) or (peg.3295)

6. Porphobilinogen ammonia-lyase (polymerizing), EC 4.3.1.8
   H2O + 4 Porphobilinogen → 4 NH3 + Hydroxymethylbilane  (cytosol)
   Genes: peg.185

7. Hydroxymethylbilane hydro-lyase(cyclizing), EC 4.2.1.75
   Hydroxymethylbilane ⇌ H2O + UroporphyrinogenIII  (cytosol)
   Genes: peg.186

8. Uroporphyrinogen-III carboxy-lyase, EC 4.1.1.37
   4 H+ + UroporphyrinogenIII ⇌ 4 CO2 + CoproporphyrinogenIII  (cytosol)
   Genes: peg.5005

9. Coproporphyrinogen:oxygen oxidoreductase(decarboxylating), EC 1.3.3.3
   O2 + 2 H+ + CoproporphyrinogenIII ⇌ 2 H2O + 2 CO2 + ProtoporphyrinogenIX  (cytosol)
   Genes: peg.73

10. coproporphyrinogen-III:S-adenosyl-L-methionine, EC 1.3.99.22
   2 S-Adenosyl-L-methionine + CoproporphyrinogenIII ⇌ 2 CO2 + 2 L-Methionine + ProtoporphyrinogenIX + 2 5'-Deoxyadenosine  (cytosol)
   Genes: peg.4210

11. S-Adenosyl-L-methionine:uroporphyrin-III C-methyltransferase, EC 2.1.1.107
   2 S-Adenosyl-L-methionine + UroporphyrinogenIII ⇌ 2 S-Adenosyl-homocysteine + 2 H+ + Precorrin 2  (cytosol)
   Genes: (peg.2070) or (peg.3959)

12. Uroporphyrinogen I carboxy-lyase, EC 4.1.1.37
   4 H+ + UroporphyrinogenI ⇌ 4 CO2 + CoproporphyrinogenI  (cytosol)
   Genes: peg.5005

Genes: peg.3959, peg.5005, peg.185, peg.723, peg.735, peg.2887, peg.3295, peg.186, peg.73, peg.2070, peg.4210, peg.4719